Propanoate metabolism in an organism or community that the file does not name
Subsystem of SRR9205686.asm1 (Gibbons-Lab/2021_microbiome_course_data), a genome-scale metabolic model of an organism or community that the file does not name. It holds 5 reactions and 3 genes.
The model file names no subsystems; reactions are grouped by the subsystem or pathway that their identifiers have in BiGG, VMH, KEGG or MetaCyc, so a group may be only a fragment of its pathway.

reaction | equation | compartment | EC | gene rule | PMID
ACS2: Acetyl-CoA synthase (propionate) | ATP + CoA + Propionate (n-C3:0) -> AMP + Propanoyl-CoA + Diphosphate | cytosol | 6.2.1.17 | k141_59_8 | -
PACPT_1 | CoA + Propionyladenylate <-> AMP + Propanoyl-CoA | cytosol | - | k141_59_8 | -
PPCOAC: Propionyl-CoA carboxylase | ATP + Bicarbonate + Propanoyl-CoA -> ADP + H+ + (S)-Methylmalonyl-CoA + Phosphate | cytosol | 6.4.1.3 | k141_24_162 or k141_82_105 | -
APAT_1 | ATP + Propionate (n-C3:0) <-> Propionyladenylate + Diphosphate | cytosol | - | k141_59_8 | -
MMTSAO: (S)-Methylmalonate semialdehyde:NAD+ oxidoreductase (CoA-propanoylating) | CoA + (S)-Methylmalonate semialdehyde + NAD+ -> CO2 + NADH + Propanoyl-CoA | cytosol | 1.2.1.27 | - | -